Nucleotide metabolism - Synechococcus sp. CBW1107
KEGG pathway sycb01232
Organism: Synechococcus sp. CBW1107 (Prokaryotes > Bacteria > Cyanobacteriota > Synechococcus)
Projected from a reference pathway through KEGG orthologs, so not all of it need apply to this organism.
Only part of this genome's gene assignments is listed here.
Class: Pathway map

Reactions:
dTMP => dTDP. ATP + dTMP <=> ADP + dTDP (R02094, EC 2.7.4.9). Catalysed by dTMP kinase: tmk (I1E95_05440).
Xanthosine 5'-phosphate => GMP. ATP + Xanthosine 5'-phosphate + Ammonia <=> AMP + Diphosphate + GMP (R01230, EC 6.3.5.2). Catalysed by GMP synthase (glutamine-hydrolysing): guaA (I1E95_07945).
Xanthosine 5'-phosphate => GMP. ATP + Xanthosine 5'-phosphate + L-Glutamine + H2O <=> AMP + Diphosphate + GMP + L-Glutamate (R01231, EC 6.3.5.2). Catalysed by GMP synthase (glutamine-hydrolysing): guaA.
dUMP => dUDP. ATP + dUMP <=> ADP + dUDP (R02098, EC 2.7.4.9). Catalysed by dTMP kinase: tmk.
dTTP => dTMP. dTTP + H2O <=> dTMP + Diphosphate (R11323, EC 3.6.1.-). Catalysed by nucleoside triphosphate pyrophosphatase: maf (I1E95_13065).
UTP => UMP. UTP + H2O <=> UMP + Diphosphate (R00662, EC 3.6.1.-). Catalysed by nucleoside triphosphate pyrophosphatase: maf.
CTP => CMP. CTP + H2O <=> CMP + Diphosphate (R00515, EC 3.6.1.-). Catalysed by nucleoside triphosphate pyrophosphatase: maf.
